One subsystem of Pseudomonas putida KT2440 SEED model (ModelSEED/ProjectNotebooks), a genome-scale metabolic model of Pseudomonas putida KT2440: 6 reactions and 6 genes.

1. 2-Phospho-D-glycerate hydro-lyase, EC 4.2.1.11
   2-Phospho-D-glycerate ⇌ H2O + Phosphoenolpyruvate  (cytosol)
   Genes: peg.1599

2. D-Fructose-1,6-bisphosphate 1-phosphohydrolase, EC 3.1.3.11
   H2O + D-fructose-1,6-bisphosphate → Phosphate + H+ + D-fructose-6-phosphate  (cytosol)
   Genes: peg.4971

3. 2-Phospho-D-glycerate 2,3-phosphomutase, EC 5.4.2.1
   2-Phospho-D-glycerate ⇌ 3-Phosphoglycerate  (cytosol)
   Genes: peg.4987

4. ATP:3-phospho-D-glycerate 1-phosphotransferase, EC 2.7.2.3
   ATP + H+ + 3-Phosphoglycerate ⇌ ADP + 1,3-Bisphospho-D-glycerate  (cytosol)
   Genes: peg.4896

5. D-Glyceraldehyde-3-phosphate:NAD+ oxidoreductase(phosphorylating), EC 1.2.1.12
   NADH + 1,3-Bisphospho-D-glycerate → NAD + Phosphate + Glyceraldehyde3-phosphate  (cytosol)
   Genes: peg.1000

6. D-Glyceraldehyde-3-phosphate:NADP+ oxidoreductase(phosphorylating), EC 1.2.1.12
   NADPH + 1,3-Bisphospho-D-glycerate → NADP + Phosphate + Glyceraldehyde3-phosphate  (cytosol)
   Genes: peg.2128

Subsystem: Glycolysis and Gluconeogenesis